Pathway: Aminobenzoate degradation - Streptococcus agalactiae NGBS061
KEGG pathway sage00627
Organism: Streptococcus agalactiae NGBS061 (Prokaryotes > Bacteria > Bacilli > Streptococcus)
Derived from the reference map by orthology, which does not show that the pathway is active here.
Class: Metabolism > Xenobiotics biodegradation and metabolism

[Reactions]
  Benzoyl phosphate => Benzoate. Benzoyl phosphate + H2O <=> Benzoate + Orthophosphate (R01421, EC 3.6.1.7). Catalysed by acylphosphatase: EN72_08710.
  Benzamide => Benzoate. Benzamide + H2O <=> Benzoate + Ammonia (R05590, EC 3.5.1.4). Catalysed by amidase: EN72_08730.
